Cardiolipin Biosynthesis CL(18:1(9Z)/16:1(9Z)/22:6(4Z,7Z,10Z,13Z,16Z,19Z)/16:0) (SMP0291834)

Organism: Mus musculus
Category: Metabolite Pathway / Metabolic

Reactions among these elements
1. Dihydroxyacetone phosphate + NADH => Glycerol 3-phosphate + NAD; enzyme: Glycerol-3-phosphate dehydrogenase [NAD(+)], cytoplasmic (Gpd1)
2. Oleoyl-CoA + Glycerol 3-phosphate => Coenzyme A + LysoPA(18:1(9Z)/0:0); enzyme: Glycerol-3-phosphate acyltransferase (Gpam), glycerol-3-phosphate acyltransferase
3. LysoPA(18:1(9Z)/0:0) + Palmitoleyl-CoA => PA(18:1(9Z)/16:1(9Z)) + Coenzyme A; enzyme: 1-Acyl-sn-glycerol-3-phosphate acyltransferase epsilon (Agpat5)
4. Cytidine triphosphate + PA(18:1(9Z)/16:1(9Z)) => Pyrophosphate + CDP-DG(18:1(9Z)/16:1(9Z)); enzyme: Phosphatidate cytidylyltransferase 2 (Cds2)
5. CDP-DG(18:1(9Z)/16:1(9Z)) + Glycerol 3-phosphate => PGP(18:1(9Z)/16:1(9Z)) + Cytidine monophosphate; enzyme: CDP-diacylglycerol--glycerol-3-phosphate 3-phosphatidyltransferase, mitochondrial (Pgs1)

Proteins
Glycerol-3-phosphate dehydrogenase [NAD(+)], cytoplasmic (Gpd1, P13707); Glycerol-3-phosphate dehydrogenase [NAD(+)], cytoplasmic (Gpd1, Q5DTS5); 1-Acyl-sn-glycerol-3-phosphate acyltransferase epsilon (Agpat5, Q9D1E8); 1-acyl-sn-glycerol-3-phosphate acyltransferase epsilon (Agpat5, Q8CGN6); Phosphatidate cytidylyltransferase 2 (Cds2, Q99L43); Phosphatidate cytidylyltransferase 2 (Cds2, Q6NSU1); CDP-diacylglycerol--glycerol-3-phosphate 3-phosphatidyltransferase, mitochondrial (Pgs1, Q8BHF7); CDP-diacylglycerol--glycerol-3-phosphate 3-phosphatidyltransferase, mitochondrial (Pgs1, Q8R4R7); Phosphatidylglycerophosphatase and protein-tyrosine phosphatase 1 (Ptpmt1, Q66GT5); Phosphatidylglycerophosphatase and protein-tyrosine phosphatase 1 (Ptpmt1, Q9D622); Glycerol-3-phosphate acyltransferase; Cardiolipin synthase

Genes in the diagram
Gpam, Crls1

Metabolites
CDP-DG(18:1(9Z)/16:1(9Z)); CDP-DG(22:6(4Z,7Z,10Z,13Z,16Z,19Z)/16:0); Coenzyme A; Cytidine monophosphate; Cytidine triphosphate; Dihydroxyacetone phosphate; Glycerol 3-phosphate; Hydrogen Ion; LysoPA(18:1(9Z)/0:0); NAD; NADH; Oleoyl-CoA; PA(18:1(9Z)/16:1(9Z)); Palmitoleyl-CoA; PG(16:0/16:0); PGP(18:1(9Z)/16:1(9Z)); Phosphate; Pyrophosphate; Water

Description
Cardiolipin (CL) is an important component of the inner mitochondrial membrane where it constitutes about 20% of the total lipid composition. It is essential for the optimal function of numerous enzymes that are involved in mitochondrial energy metabolism (Wikipedia). Cardiolipin biosynthesis occurs mainly in the mitochondria, but there also exists an alternative synthesis route for CDP-diacylglycerol that takes place in the endoplasmic reticulum. This second route may supplement this pathway. All membrane-localized enzymes are coloured dark green in the image. First, dihydroxyacetone phosphate (or glycerone phosphate) from glycolysis is used by the cytosolic enzyme glycerol-3-phosphate dehydrogenase [NAD(+)] to synthesize sn-glycerol 3-phosphate. Second, the mitochondrial outer membrane enzyme glycerol-3-phosphate acyltransferase esterifies an acyl-group to the sn-1 position of sn-glycerol 3-phosphate to form 1-acyl-sn-glycerol 3-phosphate (lysophosphatidic acid or LPA). Third, the enzyme 1-acyl-sn-glycerol-3-phosphate acyltransferase converts LPA into phosphatidic acid (PA or 1,2-diacyl-sn-glycerol 3-phosphate) by esterifying an acyl-group to the sn-2 position of the glycerol backbone. PA is then transferred to the inner mitochondrial membrane to continue cardiolipin synthesis. Fourth, magnesium-dependent phosphatidate cytidylyltransferase catalyzes the conversion of PA into CDP-diacylglycerol. Fifth, CDP-diacylglycerol--glycerol-3-phosphate 3-phosphatidyltransferase synthesizes phosphatidylglycerophosphate (PGP). Sixth, phosphatidylglycerophosphatase and protein-tyrosine phosphatase dephosphorylates PGP to form phosphatidylglycerol (PG). Last, cardiolipin synthase catalyzes the synthesis of cardiolipin by transferring a phosphatidyl group from a second CDP-diacylglycerol to PG. It requires a divalent metal cation cofactor.

References
PMID 3027100, PMID 3755721, PMID 3015943, PMID 1721057, PMID 16682971, PMID 16141072